# Metabolic pathways - Nitrosopumilus ureiphilus (part 3 of 4)
KEGG pathway nue01100
Organism: Nitrosopumilus ureiphilus (Prokaryotes > Archaea > Nitrososphaerota > Nitrosopumilus)
Projected from a reference pathway through KEGG orthologs, so not all of it need apply to this organism.

[Biotin biosynthesis, pimeloyl-ACP/CoA => biotin (module M00123, partly present)]
Step 5: Dethiobiotin <=> Biotin. Dethiobiotin + Sulfur donor + 2 S-Adenosyl-L-methionine + 2 e- + 2 H+ <=> Biotin + 2 L-Methionine + 2 5'-Deoxyadenosine (R01078, EC 2.8.1.6). Catalysed by biotin synthase: bioB (C5F50_06190).

[Propanoyl-CoA metabolism, propanoyl-CoA => succinyl-CoA (module M00741, partly present)]
Step 1: Propanoyl-CoA <=> (S)-Methylmalonyl-CoA. ATP + Propanoyl-CoA + HCO3- <=> ADP + Orthophosphate + (S)-Methylmalonyl-CoA (R01859, EC 6.4.1.3). Catalysed by acetyl-CoA/propionyl-CoA carboxylase: C5F50_01810; acetyl-CoA/propionyl-CoA carboxylase: C5F50_01805; biotin carboxyl carrier protein: C5F50_01815.
Step 2: (S)-Methylmalonyl-CoA <=> (R)-Methylmalonyl-CoA. (R)-Methylmalonyl-CoA <=> (S)-Methylmalonyl-CoA (R02765, EC 5.1.99.1). Catalysed by methylmalonyl-CoA/ethylmalonyl-CoA epimerase: mce (C5F50_07510).
Step 3: (R)-Methylmalonyl-CoA <=> Succinyl-CoA (R00833, EC 5.4.99.2). Catalysed by methylmalonyl-CoA mutase, N-terminal domain: C5F50_07535; methylmalonyl-CoA mutase, C-terminal domain: C5F50_07600.

[Isoleucine biosynthesis, pyruvate => 2-oxobutanoate (module M00535, partly present)]
Step 1: Pyruvate <=> (R)-2-Methylmalate. Reaction R07399. No gene is listed for this step.
Step 2: (R)-2-Methylmalate <=> 2-Methylmaleate. (R)-2-Methylmalate <=> 2-Methylmaleate + H2O (R03896, EC 4.2.1.35). Catalysed by 3-isopropylmalate/(R)-2-methylmalate dehydratase large subunit: C5F50_03070, leuC; 3-isopropylmalate/(R)-2-methylmalate dehydratase small subunit: leuD.
Step 3: 2-Methylmaleate <=> D-erythro-3-Methylmalate. 2-Methylmaleate + H2O <=> D-erythro-3-Methylmalate (R03898, EC 4.2.1.35). Catalysed by 3-isopropylmalate/(R)-2-methylmalate dehydratase large subunit: C5F50_03070, leuC; 3-isopropylmalate/(R)-2-methylmalate dehydratase small subunit: leuD.
Step 4: D-erythro-3-Methylmalate <=> 2-Oxobutanoate. 2-Oxobutanoate + CO2 + NADH + H+ <=> D-erythro-3-Methylmalate + NAD+ (R00994, EC 1.1.1.85). Catalysed by 3-isopropylmalate dehydrogenase: C5F50_08095.

[Menaquinone biosynthesis, modified futalosine pathway (module M00931, partly present)]
Step 1: Chorismate <=> 3-[(1-Carboxyvinyl)oxy]benzoate. Reaction R10666. No gene is listed for this step.
Step 2: 3-[(1-Carboxyvinyl)oxy]benzoate <=> 6-Amino-6-deoxyfutalosine. S-Adenosyl-L-methionine + 3-[(1-Carboxyvinyl)oxy]benzoate + H2O <=> 6-Amino-6-deoxyfutalosine + L-Methionine + HCO3- (R10667, EC 2.5.1.120). Catalysed by aminodeoxyfutalosine synthase: C5F50_05570.
Step 3: 6-Amino-6-deoxyfutalosine <=> Dehypoxanthine futalosine. Reaction R10668. No gene is listed for this step.
Step 4: Dehypoxanthine futalosine <=> Cyclic dehypoxanthine futalosine. Dehypoxanthine futalosine + S-Adenosyl-L-methionine <=> Cyclic dehypoxanthine futalosine + 5'-Deoxyadenosine + L-Methionine (R08588, EC 1.21.98.1). Catalysed by cyclic dehypoxanthinyl futalosine synthase: mqnC (C5F50_04225).
Step 5: Cyclic dehypoxanthine futalosine <=> 1,4-Dihydroxy-6-naphthoate. Cyclic dehypoxanthine futalosine <=> 1,4-Dihydroxy-6-naphthoate + Glycerone (R08589, EC 4.1.99.29). Catalysed by 5,8-dihydroxy-2-naphthoate synthase: C5F50_05600.

[Thiamine salvage pathway, HMP/HET => TMP (module M00899, partly present)]
Step 1: 5-(2-Hydroxyethyl)-4-methylthiazole <=> 4-Methyl-5-(2-phosphooxyethyl)thiazole. Reaction R04448. No gene is listed for this step.
Step 2: New starting compound: 4-Amino-5-hydroxymethyl-2-methylpyrimidine <=> 4-Amino-2-methyl-5-(phosphooxymethyl)pyrimidine. ATP + 4-Amino-5-hydroxymethyl-2-methylpyrimidine <=> ADP + 4-Amino-2-methyl-5-(phosphooxymethyl)pyrimidine (R03471, EC 2.7.1.49). Catalysed by hydroxymethylpyrimidine kinase / phosphomethylpyrimidine kinase / thiamine-phosphate diphosphorylase: thiD.
Step 3: 4-Amino-2-methyl-5-(phosphooxymethyl)pyrimidine <=> 4-Amino-5-hydroxymethyl-2-methylpyrimidine diphosphate. Reaction R04509 (thiD), as in step 4 of module M00896.
Step 4: 4-Amino-5-hydroxymethyl-2-methylpyrimidine diphosphate + 4-Methyl-5-(2-phosphooxyethyl)thiazole <=> Thiamin monophosphate. 4-Amino-5-hydroxymethyl-2-methylpyrimidine diphosphate + 4-Methyl-5-(2-phosphooxyethyl)thiazole <=> Diphosphate + Thiamin monophosphate (R03223, EC 2.5.1.3). Catalysed by hydroxymethylpyrimidine kinase / phosphomethylpyrimidine kinase / thiamine-phosphate diphosphorylase: thiD.

[GDP-DDmanHep biosynthesis, sedoheptulose-7P => GDP-DDmanHep (module M01028, partly present)]
Step 1: Sedoheptulose 7-phosphate <=> D-glycero-alpha-D-manno-Heptose 7-phosphate (R09769, EC 5.3.1.28). Catalysed by D-sedoheptulose 7-phosphate isomerase: C5F50_00850, C5F50_00930.
Step 2: D-glycero-alpha-D-manno-Heptose 7-phosphate <=> D-glycero-alpha-D-manno-Heptose 1,7-bisphosphate. D-glycero-alpha-D-manno-Heptose 7-phosphate + ATP <=> D-glycero-alpha-D-manno-Heptose 1,7-bisphosphate + ADP (R09770, EC 2.7.1.168). Catalysed by D-glycero-alpha-D-manno-heptose-7-phosphate kinase: C5F50_00845.
Step 3: D-glycero-alpha-D-manno-Heptose 1,7-bisphosphate <=> D-glycero-alpha-D-manno-Heptose 1-phosphate. D-glycero-alpha-D-manno-Heptose 1,7-bisphosphate + H2O <=> D-glycero-alpha-D-manno-Heptose 1-phosphate + Orthophosphate (R09771, EC 3.1.3.83). Catalysed by D-glycero-D-manno-heptose 1,7-bisphosphate phosphatase: C5F50_00855.
Step 4: D-glycero-alpha-D-manno-Heptose 1-phosphate <=> GDP-D-glycero-alpha-D-manno-heptose. Reaction R09772. No gene is listed for this step.

[Serine biosynthesis, glycerate-3P => serine (module M00020, partly present)]
Step 1: 3-Phospho-D-glycerate <=> 3-Phosphonooxypyruvate. 3-Phospho-D-glycerate + NAD+ <=> 3-Phosphonooxypyruvate + NADH + H+ (R01513, EC 1.1.1.95). Catalysed by D-3-phosphoglycerate dehydrogenase / 2-oxoglutarate reductase: C5F50_09615.
Step 2: 3-Phosphonooxypyruvate <=> O-Phospho-L-serine. Reaction R04173. No gene is listed for this step.
Step 3: O-Phospho-L-serine <=> L-Serine. O-Phospho-L-serine + H2O <=> L-Serine + Orthophosphate (R00582, EC 3.1.3.3). Catalysed by phosphoserine phosphatase: serB (C5F50_04815).

[Polyamine biosynthesis, arginine => agmatine => putrescine => spermidine (module M00133, partly present)]
Step 1: L-Arginine <=> Agmatine. L-Arginine <=> Agmatine + CO2 (R00566, EC 4.1.1.19). Catalysed by arginine decarboxylase: C5F50_09015.
Step 2: Agmatine <=> Putrescine. Agmatine + H2O <=> Putrescine + Urea (R01157, EC 3.5.3.11). Catalysed by agmatinase: C5F50_03880, speB (C5F50_06960).
Step 3: New starting compound: S-Adenosyl-L-methionine <=> S-Adenosylmethioninamine. Reaction R00178. No gene is listed for this step.
Step 4: S-Adenosylmethioninamine + Putrescine <=> Spermidine. Reaction R01920. No gene is listed for this step.

[Galactose degradation, Leloir pathway, galactose => alpha-D-glucose-1P (module M00632, partly present)]
Step 1: D-Galactose <=> alpha-D-Galactose. Reaction R10619. No gene is listed for this step.
Step 2: alpha-D-Galactose <=> alpha-D-Galactose 1-phosphate. Reaction R01092. No gene is listed for this step.
Step 3: alpha-D-Galactose 1-phosphate + UDP-glucose <=> UDP-alpha-D-galactose + D-Glucose 1-phosphate. UDP-glucose + alpha-D-Galactose 1-phosphate <=> D-Glucose 1-phosphate + UDP-alpha-D-galactose (R00955, EC 2.7.7.12). Catalysed by UDPglucose--hexose-1-phosphate uridylyltransferase: C5F50_04135.
Step 4: UDP-alpha-D-galactose <=> UDP-glucose. UDP-glucose <=> UDP-alpha-D-galactose (R00291, EC 5.1.3.2). Catalysed by UDP-glucose 4-epimerase: C5F50_00945.

[UDP-GlcNAc biosynthesis, eukaryotes, Fru-6P => UDP-GlcNAc (module M00892, partly present)]
Step 1: D-Fructose 6-phosphate <=> D-Glucosamine 6-phosphate. L-Glutamine + D-Fructose 6-phosphate <=> L-Glutamate + D-Glucosamine 6-phosphate (R00768, EC 2.6.1.16). Catalysed by glutamine---fructose-6-phosphate transaminase (isomerizing): glmS (C5F50_02350).
Step 2: D-Glucosamine 6-phosphate <=> N-Acetyl-D-glucosamine 6-phosphate. Acetyl-CoA + D-Glucosamine 6-phosphate <=> CoA + N-Acetyl-D-glucosamine 6-phosphate (R02058, EC 2.3.1.4). Catalysed by glucosamine-phosphate N-acetyltransferase: C5F50_04145.
Step 3: N-Acetyl-D-glucosamine 6-phosphate <=> N-Acetyl-alpha-D-glucosamine 1-phosphate. Reaction R08193. No gene is listed for this step.
Step 4: N-Acetyl-alpha-D-glucosamine 1-phosphate <=> UDP-N-acetyl-alpha-D-glucosamine. Reaction R00416. No gene is listed for this step.

[Further reactions]
* Acetoacetyl-[acp] <=> (3R)-3-Hydroxybutanoyl-[acyl-carrier protein]. (3R)-3-Hydroxybutanoyl-[acyl-carrier protein] + NADP+ <=> Acetoacetyl-[acp] + NADPH + H+ (R04533, EC 1.1.1.100). Catalysed by 3-oxoacyl-[acyl-carrier protein] reductase: C5F50_00965.
* 3-Oxohexanoyl-[acp] <=> (3R)-3-Hydroxyhexanoyl-[acyl-carrier protein]. (3R)-3-Hydroxyhexanoyl-[acyl-carrier protein] + NADP+ <=> 3-Oxohexanoyl-[acp] + NADPH + H+ (R04953, EC 1.1.1.100). Catalysed by 3-oxoacyl-[acyl-carrier protein] reductase: C5F50_00965.
* 3-Oxooctanoyl-[acp] <=> (3R)-3-Hydroxyoctanoyl-[acyl-carrier protein]. (3R)-3-Hydroxyoctanoyl-[acyl-carrier protein] + NADP+ <=> 3-Oxooctanoyl-[acp] + NADPH + H+ (R04536, EC 1.1.1.100). Catalysed by 3-oxoacyl-[acyl-carrier protein] reductase: C5F50_00965.
* 3-Oxodecanoyl-[acp] <=> (3R)-3-Hydroxydecanoyl-[acyl-carrier protein]. (3R)-3-Hydroxydecanoyl-[acyl-carrier protein] + NADP+ <=> 3-Oxodecanoyl-[acp] + NADPH (R04534, EC 1.1.1.100). Catalysed by 3-oxoacyl-[acyl-carrier protein] reductase: C5F50_00965.
* 3-Oxododecanoyl-[acp] <=> (3R)-3-Hydroxydodecanoyl-[acyl-carrier protein]. (3R)-3-Hydroxydodecanoyl-[acyl-carrier protein] + NADP+ <=> 3-Oxododecanoyl-[acp] + NADPH + H+ (R04964, EC 1.1.1.100). Catalysed by 3-oxoacyl-[acyl-carrier protein] reductase: C5F50_00965.
* 3-Oxotetradecanoyl-[acp] <=> (3R)-3-Hydroxytetradecanoyl-[acyl-carrier protein]. (3R)-3-Hydroxytetradecanoyl-[acyl-carrier protein] + NADP+ <=> 3-Oxotetradecanoyl-[acp] + NADPH + H+ (R04566, EC 1.1.1.100). Catalysed by 3-oxoacyl-[acyl-carrier protein] reductase: C5F50_00965.
* 3-Oxohexadecanoyl-[acp] <=> (3R)-3-Hydroxypalmitoyl-[acyl-carrier protein]. (3R)-3-Hydroxypalmitoyl-[acyl-carrier protein] + NADP+ <=> 3-Oxohexadecanoyl-[acp] + NADPH + H+ (R04543, EC 1.1.1.100). Catalysed by 3-oxoacyl-[acyl-carrier protein] reductase: C5F50_00965.
* 3-Oxohexanoyl-CoA <=> Butanoyl-CoA + Acetyl-CoA. Acetyl-CoA + Butanoyl-CoA <=> CoA + 3-Oxohexanoyl-CoA (R01177, EC 2.3.1.9). Catalysed by acetyl-CoA C-acetyltransferase: C5F50_06295, C5F50_11950.
* Crotonoyl-CoA <=> (S)-3-Hydroxybutanoyl-CoA. (S)-3-Hydroxybutanoyl-CoA <=> Crotonoyl-CoA + H2O (R03026, EC 4.2.1.17). Catalysed by enoyl-CoA hydratase / 3-hydroxyacyl-CoA dehydrogenase: C5F50_07925.
* (S)-3-Hydroxybutanoyl-CoA <=> Acetoacetyl-CoA. (S)-3-Hydroxybutanoyl-CoA + NAD+ <=> Acetoacetyl-CoA + NADH + H+ (R01975, EC 1.1.1.35). Catalysed by enoyl-CoA hydratase / 3-hydroxyacyl-CoA dehydrogenase: C5F50_07925.
* Acetyl-CoA <=> Malonyl-CoA. ATP + Acetyl-CoA + HCO3- <=> ADP + Orthophosphate + Malonyl-CoA (R00742, EC 6.4.1.2). Catalysed by acetyl-CoA/propionyl-CoA carboxylase: C5F50_01810; acetyl-CoA/propionyl-CoA carboxylase: C5F50_01805; biotin carboxyl carrier protein: C5F50_01815.
* 3-Oxopropanoate <=> 3-Hydroxypropanoate. 3-Hydroxypropanoate + NADP+ <=> 3-Oxopropanoate + NADPH + H+ (R09289, EC 1.1.1.-). Catalysed by malonic semialdehyde reductase: C5F50_08625.
* 3-Hydroxypropionyl-CoA <=> Propenoyl-CoA. 3-Hydroxypropionyl-CoA <=> Propenoyl-CoA + H2O (R03045, EC 4.2.1.116). Catalysed by 3-hydroxypropionyl-coenzyme A dehydratase: C5F50_09800.
* 4-Hydroxybutyryl-CoA <=> Crotonoyl-CoA. 4-Hydroxybutyryl-CoA <=> Crotonoyl-CoA + H2O (R10782, EC 4.2.1.120). Catalysed by 4-hydroxybutyryl-CoA dehydratase / vinylacetyl-CoA-Delta-isomerase: C5F50_01330.
* 2-Hydroxymuconate <=> gamma-Oxalocrotonate (R03966, EC 5.3.2.6). Catalysed by 4-oxalocrotonate tautomerase: C5F50_11965.
* 2-Hydroxy-5-methyl-cis,cis-muconate <=> 2-Oxo-5-methyl-cis-muconate (R05389, EC 5.3.2.6). Catalysed by 4-oxalocrotonate tautomerase: C5F50_11965.
* Dolichyl phosphate <=> N-Acetyl-D-glucosaminyldiphosphodolichol. UDP-N-acetyl-alpha-D-glucosamine + Dolichyl phosphate <=> UMP + N-Acetyl-D-glucosaminyldiphosphodolichol (R05969, EC 2.7.8.15). Catalysed by UDP-N-acetylglucosamine--dolichyl-phosphate N-acetylglucosaminephosphotransferase: C5F50_01580.
* (2S)-Ethylmalonyl-CoA <=> (2R)-Ethylmalonyl-CoA (R09979, EC 5.1.99.1). Catalysed by methylmalonyl-CoA/ethylmalonyl-CoA epimerase: mce.
* 6-(Hydroxymethyl)-7,8-dihydropterin <=> 6-Hydroxymethyl-7,8-dihydropterin diphosphate. ATP + 6-(Hydroxymethyl)-7,8-dihydropterin <=> AMP + 6-Hydroxymethyl-7,8-dihydropterin diphosphate (R03503, EC 2.7.6.3). Catalysed by 2-amino-4-hydroxy-6-hydroxymethyldihydropteridine diphosphokinase: C5F50_11485.
* 6-(Hydroxymethyl)-7,8-dihydropterin <=> Dihydropteroate. 6-(Hydroxymethyl)-7,8-dihydropterin + 4-Aminobenzoate <=> Dihydropteroate + H2O (R03066, EC 2.5.1.15). Catalysed by dihydropteroate synthase: folP (C5F50_11480).
* 6-Hydroxymethyl-7,8-dihydropterin diphosphate <=> Dihydropteroate. 6-Hydroxymethyl-7,8-dihydropterin diphosphate + 4-Aminobenzoate <=> Diphosphate + Dihydropteroate (R03067, EC 2.5.1.15). Catalysed by dihydropteroate synthase: folP.
* 5'-Methylthioadenosine <=> S-Methyl-5-thio-D-ribose 1-phosphate. 5'-Methylthioadenosine + Orthophosphate <=> Adenine + S-Methyl-5-thio-D-ribose 1-phosphate (R01402, EC 2.4.2.28). Catalysed by 5'-methylthioadenosine phosphorylase: C5F50_10450.
* S-Methyl-5-thio-D-ribose 1-phosphate <=> S-Methyl-5-thio-D-ribulose 1-phosphate (R04420, EC 5.3.1.23). Catalysed by methylthioribose-1-phosphate isomerase: mtnA (C5F50_00955).
* 5-Oxopentanoate <=> Glutarate. 5-Oxopentanoate + NAD+ + H2O <=> Glutarate + NADH + H+ (R02401, EC 1.2.1.20). Catalysed by succinate-semialdehyde dehydrogenase / glutarate-semialdehyde dehydrogenase: C5F50_11695.
* (S)-2-Hydroxyglutarate <=> 2-Oxoglutarate. (S)-2-Hydroxyglutarate + Quinone <=> 2-Oxoglutarate + Hydroquinone (R12217, EC 1.1.5.13). Catalysed by (S)-2-hydroxyglutarate dehydrogenase: C5F50_03005.
* Hydroxypyruvate <=> D-Glycerate. D-Glycerate + NAD+ <=> Hydroxypyruvate + NADH + H+ (R01388, EC 1.1.1.26). Catalysed by glyoxylate reductase: C5F50_03020.
* D-Glycerate <=> 2-Phospho-D-glycerate. D-Glycerate + ATP <=> 2-Phospho-D-glycerate + ADP (R08572, EC 2.7.1.165). Catalysed by glycerate 2-kinase: C5F50_08700.
* L-Glutamate <=> L-Glutamyl-tRNA(Glu). tRNA(Glu) + L-Glutamate + ATP <=> L-Glutamyl-tRNA(Glu) + Diphosphate + AMP (R05578, EC 6.1.1.17). Catalysed by glutamyl-tRNA synthetase: gltX (C5F50_02265).
* 2-Phosphoglycolate <=> Glycolate. 2-Phosphoglycolate + H2O <=> Glycolate + Orthophosphate (R01334, EC 3.1.3.18). Catalysed by phosphoglycolate phosphatase: C5F50_04950.
* Glycolate + Oxygen <=> Glyoxylate + Hydrogen peroxide (R00475, EC 1.1.3.15). Catalysed by glycolate dehydrogenase FAD-linked subunit: C5F50_05485.
* Glyoxylate + L-Glutamate <=> 2-Oxoglutarate + Glycine. Glycine + 2-Oxoglutarate <=> Glyoxylate + L-Glutamate (R00372, EC 2.6.1.-). Catalysed by glyoxylate aminotransferase: C5F50_01005.
* Glyoxylate <=> Glycine. L-Alanine + Glyoxylate <=> Pyruvate + Glycine (R00369, EC 2.6.1.-). Catalysed by glyoxylate aminotransferase: C5F50_01005.
* 3-Ketoglutaryl-[acp] methyl ester <=> 3-Hydroxyglutaryl-[acp] methyl ester. 3-Ketoglutaryl-[acp] methyl ester + NADPH + H+ <=> 3-Hydroxyglutaryl-[acp] methyl ester + NADP+ (R10116, EC 1.1.1.100). Catalysed by 3-oxoacyl-[acyl-carrier protein] reductase: C5F50_00965.
* 3-Ketopimeloyl-[acp] methyl ester <=> 3-Hydroxypimeloyl-[acp] methyl ester. 3-Ketopimeloyl-[acp] methyl ester + NADPH + H+ <=> 3-Hydroxypimeloyl-[acp] methyl ester + NADP+ (R10120, EC 1.1.1.100). Catalysed by 3-oxoacyl-[acyl-carrier protein] reductase: C5F50_00965.
* AMP <=> D-Ribose 1,5-bisphosphate. AMP + Orthophosphate <=> Adenine + D-Ribose 1,5-bisphosphate (R10836, EC 2.4.2.57). Catalysed by AMP phosphorylase: C5F50_03375.
* CMP <=> D-Ribose 1,5-bisphosphate. CMP + Orthophosphate <=> Cytosine + D-Ribose 1,5-bisphosphate (R10837, EC 2.4.2.57). Catalysed by AMP phosphorylase: C5F50_03375.
* UMP <=> D-Ribose 1,5-bisphosphate. UMP + Orthophosphate <=> Uracil + D-Ribose 1,5-bisphosphate (R10838, EC 2.4.2.57). Catalysed by AMP phosphorylase: C5F50_03375.
* 1,4-Dihydroxy-2-naphthoate + all-trans-Polyprenyl diphosphate <=> Demethylmenaquinol. all-trans-Polyprenyl diphosphate + 1,4-Dihydroxy-2-naphthoate <=> Demethylmenaquinol + Diphosphate + CO2 (R10757, EC 2.5.1.74). Catalysed by 1,4-dihydroxy-2-naphthoate polyprenyltransferase: C5F50_07360.
* Demethylmenaquinol <=> Menaquinol. Demethylmenaquinol + S-Adenosyl-L-methionine <=> Menaquinol + S-Adenosyl-L-homocysteine (R09736, EC 2.1.1.163). Catalysed by demethylmenaquinone methyltransferase / 2-methoxy-6-polyprenyl-1,4-benzoquinol methylase: C5F50_03920, C5F50_09835.
* 4-Hydroxy-3-polyprenylbenzoate <=> 2-Polyprenylphenol. 2-Polyprenylphenol + CO2 <=> 4-Hydroxy-3-polyprenylbenzoate (R04985, EC 4.1.1.98). Catalysed by 4-hydroxy-3-polyprenylbenzoate decarboxylase: C5F50_04230; flavin prenyltransferase: C5F50_05800.
* 2-Methoxy-6-all-trans-polyprenyl-1,4-benzoquinol <=> 5-Methoxy-2-methyl-3-(all-trans-polyprenyl)benzene-1,4-diol. S-Adenosyl-L-methionine + 2-Methoxy-6-all-trans-polyprenyl-1,4-benzoquinol <=> S-Adenosyl-L-homocysteine + 5-Methoxy-2-methyl-3-(all-trans-polyprenyl)benzene-1,4-diol (R09737, EC 2.1.1.201). Catalysed by demethylmenaquinone methyltransferase / 2-methoxy-6-polyprenyl-1,4-benzoquinol methylase: C5F50_03920, C5F50_09835.
* Xylitol <=> D-Xylulose. Xylitol + NAD+ <=> D-Xylulose + NADH + H+ (R01896, EC 1.1.1.14). Catalysed by L-iditol 2-dehydrogenase: C5F50_08145.
* L-Homocysteine <=> L-Methionine. 5-Methyltetrahydrofolate + L-Homocysteine <=> Tetrahydrofolate + L-Methionine (R00946, EC 2.1.1.13). Catalysed by 5-methyltetrahydrofolate--homocysteine methyltransferase: C5F50_09665, C5F50_09670.
* trans-Cinnamate <=> cis-3-(3-Carboxyethenyl)-3,5-cyclohexadiene-1,2-diol. trans-Cinnamate + Oxygen + NADH + H+ <=> cis-3-(3-Carboxyethenyl)-3,5-cyclohexadiene-1,2-diol + NAD+ (R06783, EC 1.14.12.19). Catalysed by 3-phenylpropionate/trans-cinnamate dioxygenase ferredoxin component: C5F50_03655.
* 2-Hydroxy-6-ketononatrienedioate <=> 2-Hydroxy-2,4-pentadienoate. 2-Hydroxy-6-ketononatrienedioate + H2O <=> 2-Hydroxy-2,4-pentadienoate + Fumarate (R06789, EC 3.7.1.14). Catalysed by 2-hydroxy-6-oxonona-2,4-dienedioate hydrolase: C5F50_07820.
* Oxaloacetate + Propanoyl-CoA <=> 2-Methylcitrate. 2-Methylcitrate + CoA <=> Propanoyl-CoA + Oxaloacetate + H2O (R00931, EC 2.3.3.5). Catalysed by 2-methylcitrate synthase: C5F50_08400.
* (Z)-But-2-ene-1,2,3-tricarboxylate <=> (2S,3R)-3-Hydroxybutane-1,2,3-tricarboxylate. (2S,3R)-3-Hydroxybutane-1,2,3-tricarboxylate <=> (Z)-But-2-ene-1,2,3-tricarboxylate + H2O (R04425, EC 4.2.1.99). Catalysed by aconitate hydratase A / 2-methylisocitrate dehydratase: C5F50_10970.
* L-Leucine <=> 4-Methyl-2-oxopentanoate. L-Leucine + 2-Oxoglutarate <=> 4-Methyl-2-oxopentanoate + L-Glutamate (R01090, EC 2.6.1.42). Catalysed by branched-chain amino acid aminotransferase: C5F50_01225, C5F50_01605.
* Oxaloacetate <=> L-Aspartate. L-Aspartate + 2-Oxoglutarate <=> Oxaloacetate + L-Glutamate (R00355, EC 2.6.1.1). Catalysed by aspartate aminotransferase: C5F50_04185, C5F50_06425, C5F50_10600.
* Pyruvate <=> L-Alanine. L-Alanine + 2-Oxoglutarate <=> Pyruvate + L-Glutamate (R00258, EC 2.6.1.2). Catalysed by alanine-synthesizing transaminase: C5F50_01005.
* 5,10-Methylenetetrahydromethanopterin <=> 5-Methyl-5,6,7,8-tetrahydromethanopterin. 5,10-Methylenetetrahydromethanopterin + Reduced coenzyme F420 <=> 5-Methyl-5,6,7,8-tetrahydromethanopterin + Coenzyme F420 (R04464, EC 1.5.98.2). Catalysed by 5,10-methylenetetrahydromethanopterin reductase: C5F50_06300.
* 5-Methyl-5,6,7,8-tetrahydromethanopterin + Coenzyme M => 2-(Methylthio)ethanesulfonate. 5-Methyl-5,6,7,8-tetrahydromethanopterin + Coenzyme M + 2 Sodium cation(side 1) <=> 5,6,7,8-Tetrahydromethanopterin + 2-(Methylthio)ethanesulfonate + 2 Sodium cation(side 2) (R04347, EC 7.2.1.4). Catalysed by tetrahydromethanopterin S-methyltransferase subunit A: C5F50_12355.
* Anthraniloyl-CoA <=> 2-Methylquinolin-4-ol. Anthraniloyl-CoA + 2 Malonyl-CoA <=> 2-Methylquinolin-4-ol + 3 CO2 + 3 CoA (R12049, EC 2.3.1.-). Catalysed by acyl carrier protein: C5F50_00790.
* Indoleglycerol phosphate <=> Indole. Indoleglycerol phosphate <=> Indole + D-Glyceraldehyde 3-phosphate (R02340, EC 4.2.1.20). Catalysed by tryptophan synthase alpha chain: C5F50_06915; tryptophan synthase beta chain: trpB.
* Ammonia <=> Hydroxylamine. Ammonia + Oxygen + Ubiquinol <=> Hydroxylamine + H2O + Ubiquinone (R00148, EC 1.14.99.39). Catalysed by methane/ammonia monooxygenase subunit B: C5F50_11100; methane/ammonia monooxygenase subunit C: C5F50_08965, C5F50_11095; ammonia monooxygenase subunit A: C5F50_11085.
* Nitrite <=> Nitric oxide. Nitric oxide + H2O + Ferricytochrome c <=> Nitrite + Ferrocytochrome c + H+ (R00783, EC 1.7.2.1). Catalysed by nitrite reductase (NO-forming): C5F50_01045, C5F50_08300, C5F50_09620.
* Nitrite <=> Nitric oxide. Nitric oxide + H2O + Oxidized azurin <=> Nitrite + Reduced azurin + H+ (R00785, EC 1.7.2.1). Catalysed by nitrite reductase (NO-forming): C5F50_01045, C5F50_08300, C5F50_09620.
* Acetate <=> Acetyl-CoA. ATP + Acetate + CoA <=> AMP + Diphosphate + Acetyl-CoA (R00235, EC 6.2.1.1). Catalysed by acetyl-CoA synthetase: acs (C5F50_05240), C5F50_06430.
* UDP-N-acetyl-alpha-D-glucosamine <=> UDP-2-acetamido-2,6-dideoxy-beta-L-arabino-hexos-4-ulose. UDP-N-acetyl-alpha-D-glucosamine <=> UDP-2-acetamido-2,6-dideoxy-beta-L-arabino-hexos-4-ulose + H2O (R09697, EC 4.2.1.115). Catalysed by UDP-N-acetylglucosamine 4,6-dehydratase: C5F50_00705.
* 5,6-Dihydrouracil <=> 3-Ureidopropionate. 5,6-Dihydrouracil + H2O <=> 3-Ureidopropionate (R02269, EC 3.5.2.2). Catalysed by dihydropyrimidinase: C5F50_01370.
* (R)-5,6-Dihydrothymine <=> (R)-3-Ureidoisobutyrate. (R)-5,6-Dihydrothymine + H2O <=> (R)-3-Ureidoisobutyrate (R03055, EC 3.5.2.2). Catalysed by dihydropyrimidinase: C5F50_01370.
* L-Threonine <=> 2-Oxobutanoate. L-Threonine <=> 2-Oxobutanoate + Ammonia (R00996, EC 4.3.1.19). Catalysed by threonine dehydratase: C5F50_06340.
* 7,8-Dihydroneopterin 3'-triphosphate <=> 6-Pyruvoyltetrahydropterin. 7,8-Dihydroneopterin 3'-triphosphate <=> 6-Pyruvoyltetrahydropterin + Triphosphate (R04286, EC 4.2.3.12). Catalysed by 6-pyruvoyltetrahydropterin/6-carboxytetrahydropterin synthase: C5F50_10900.
* dTMP <=> dTDP. ATP + dTMP <=> ADP + dTDP (R02094, EC 2.7.4.9). Catalysed by dTMP kinase: tmk (C5F50_12145).
* dTDP <=> dTTP. ATP + dTDP <=> ADP + dTTP (R02093, EC 2.7.4.6). Catalysed by nucleoside-diphosphate kinase: C5F50_01450.
* N-Acetyl-D-mannosamine 6-phosphate <=> N-Acetylneuraminate 9-phosphate. N-Acetylneuraminate 9-phosphate + Orthophosphate <=> N-Acetyl-D-mannosamine 6-phosphate + Phosphoenolpyruvate + H2O (R04435, EC 2.5.1.56). Catalysed by N-acetylneuraminate synthase: C5F50_00920.
* Ammonia <=> L-Glutamine. ATP + L-Glutamate + Ammonia <=> ADP + Orthophosphate + L-Glutamine (R00253, EC 6.3.1.2). Catalysed by glutamine synthetase: glnA (C5F50_10025), glnA (C5F50_12590).
* (2R)-3-Sulfolactate <=> 3-Sulfopyruvate. (2R)-3-Sulfolactate + NAD+ <=> 3-Sulfopyruvate + NADH + H+ (R07136, EC 1.1.1.37). Catalysed by malate dehydrogenase: C5F50_02405, C5F50_04880.
* Sedoheptulose 7-phosphate <=> D-glycero-beta-D-manno-Heptose 7-phosphate (R05645, EC 5.3.1.28). Catalysed by D-sedoheptulose 7-phosphate isomerase: C5F50_00850, C5F50_00930.
* D-glycero-beta-D-manno-Heptose 1,7-bisphosphate <=> D-glycero-beta-D-manno-Heptose 1-phosphate. D-glycero-beta-D-manno-Heptose 1,7-bisphosphate + H2O <=> D-glycero-beta-D-manno-Heptose 1-phosphate + Orthophosphate (R05647, EC 3.1.3.82). Catalysed by D-glycero-D-manno-heptose 1,7-bisphosphate phosphatase: C5F50_00855.
* L-Tyrosine <=> 3-(4-Hydroxyphenyl)pyruvate. L-Tyrosine + 2-Oxoglutarate <=> 3-(4-Hydroxyphenyl)pyruvate + L-Glutamate (R00734, EC 2.6.1.1, 2.6.1.9). Catalysed by aspartate aminotransferase: C5F50_04185, C5F50_06425, C5F50_10600; histidinol-phosphate aminotransferase: hisC.
* Reduced FMN <=> FMN. Reduced FMN + NAD+ <=> FMN + NADH + H+ (R05705, EC 1.5.1.39). Catalysed by FMN reductase [NAD(P)H]: C5F50_05335.
* dTDP-3,4-dioxo-2,6-dideoxy-D-glucose <=> dTDP-4-oxo-2,6-dideoxy-D-glucose. dTDP-3,4-dioxo-2,6-dideoxy-D-glucose + NADPH + H+ <=> dTDP-4-oxo-2,6-dideoxy-D-glucose + NADP+ (R05526, EC 1.1.1.384). Catalysed by dTDP-3,4-didehydro-2,6-dideoxy-alpha-D-glucose 3-reductase: C5F50_00900.
* L-Serine <=> Pyruvate. L-Serine <=> Pyruvate + Ammonia (R00220, EC 4.3.1.19). Catalysed by threonine dehydratase: C5F50_06340.
* 8-Amino-7-(carboxyamino)nonanoate <=> Dethiobiotin. 8-Amino-7-(carboxyamino)nonanoate + ATP <=> Dethiobiotin + ADP + Orthophosphate (R12934, EC 6.3.3.3). Catalysed by dethiobiotin synthetase: bioD.
* D-Glucose 1-phosphate <=> CDP-glucose. CTP + D-Glucose 1-phosphate <=> Diphosphate + CDP-glucose (R00956, EC 2.7.7.33). Catalysed by glucose-1-phosphate cytidylyltransferase: C5F50_00885.
* L-Histidine <=> Hercynine. L-Histidine + 3 S-Adenosyl-L-methionine + H+ <=> Hercynine + 3 S-Adenosyl-L-homocysteine (R01169, EC 2.1.1.44). Catalysed by L-histidine Nalpha-methyltransferase: egtD (C5F50_04790).
* 1D-myo-Inositol 3-phosphate <=> myo-Inositol. 1D-myo-Inositol 3-phosphate + H2O <=> myo-Inositol + Orthophosphate (R01187, EC 3.1.3.25). Catalysed by myo-inositol-1(or 4)-monophosphatase: C5F50_01785.
* 3-Deoxy-D-manno-octulosonate 8-phosphate <=> 3-Deoxy-D-manno-octulosonate. 3-Deoxy-D-manno-octulosonate 8-phosphate + H2O <=> 3-Deoxy-D-manno-octulosonate + Orthophosphate (R03350, EC 3.1.3.45). Catalysed by 3-deoxy-D-manno-octulosonate 8-phosphate phosphatase (KDO 8-P phosphatase): C5F50_00915.
* L-Tyrosine <=> 3,4-Dihydroxy-L-phenylalanine. L-Tyrosine + Oxygen <=> 3,4-Dihydroxy-L-phenylalanine + H2O (R00731, EC 1.14.18.1). Catalysed by tyrosinase: C5F50_10960.
* Prephenate <=> Phenylpyruvate. Prephenate <=> Phenylpyruvate + H2O + CO2 (R01373, EC 4.2.1.51). Catalysed by prephenate dehydratase: C5F50_11460.
* Phenylpyruvate <=> L-Phenylalanine. L-Phenylalanine + 2-Oxoglutarate <=> Phenylpyruvate + L-Glutamate (R00694, EC 2.6.1.1, 2.6.1.9). Catalysed by aspartate aminotransferase: C5F50_04185, C5F50_06425, C5F50_10600; histidinol-phosphate aminotransferase: hisC.
* Prephenate <=> 3-(4-Hydroxyphenyl)pyruvate. Prephenate + NAD+ <=> 3-(4-Hydroxyphenyl)pyruvate + CO2 + NADH + H+ (R01728, EC 1.3.1.12). Catalysed by prephenate dehydrogenase: C5F50_04180.
* Succinate semialdehyde <=> Succinate. Succinate semialdehyde + NAD+ + H2O <=> Succinate + NADH + H+ (R00713, EC 1.2.1.16). Catalysed by succinate-semialdehyde dehydrogenase / glutarate-semialdehyde dehydrogenase: C5F50_11695.
* Succinate semialdehyde <=> Succinate. Succinate semialdehyde + NADP+ + H2O <=> Succinate + NADPH + H+ (R00714, EC 1.2.1.16, 1.2.1.79). Catalysed by succinate-semialdehyde dehydrogenase / glutarate-semialdehyde dehydrogenase: C5F50_11695.
* alpha-D-Glucose 6-phosphate <=> D-Glucose 1-phosphate. D-Glucose 1-phosphate <=> alpha-D-Glucose 6-phosphate (R00959, EC 5.4.2.2). Catalysed by phosphomannomutase / phosphoglucomutase: glmM.
* Siroheme <=> 12,18-Didecarboxysiroheme. Siroheme <=> 12,18-Didecarboxysiroheme + 2 CO2 (R12000, EC 4.1.1.111). Catalysed by siroheme decarboxylase: C5F50_03740.
* L-Arogenate <=> L-Phenylalanine. L-Arogenate <=> L-Phenylalanine + H2O + CO2 (R00691, EC 4.2.1.51). Catalysed by prephenate dehydratase: C5F50_11460.
* N-Acetyl-D-mannosamine <=> N-Acetylneuraminate. N-Acetylneuraminate + Orthophosphate <=> N-Acetyl-D-mannosamine + Phosphoenolpyruvate + H2O (R01804, EC 2.5.1.56). Catalysed by N-acetylneuraminate synthase: C5F50_00920.
* O-Acetyl-L-serine + Hydrogen sulfide <=> L-Cysteine. O-Acetyl-L-serine + Hydrogen sulfide <=> L-Cysteine + Acetate (R00897, EC 2.5.1.47). Catalysed by cysteine synthase: C5F50_11175.
* Methane <=> Methanol. Methane + Hydroquinone + Oxygen <=> Methanol + Quinone + H2O (R09518, EC 1.14.18.3). Catalysed by methane monooxygenase subunit A: C5F50_11085; methane/ammonia monooxygenase subunit B: C5F50_11100; methane/ammonia monooxygenase subunit C: C5F50_08965, C5F50_11095.
* D-Glucose 1-phosphate <=> D-Glucose 6-phosphate (R08639, EC 5.4.2.2). Catalysed by phosphomannomutase / phosphoglucomutase: glmM.
* Ubiquinone + NADH + H+ => Ubiquinol + NAD+. Ubiquinone + NADH + H+ + 4 H+ <=> Ubiquinol + NAD+ + 4 H+ (R11945, EC 7.1.1.2). Catalysed by NADH-quinone oxidoreductase subunit A: C5F50_01825; NADH-quinone oxidoreductase subunit B: C5F50_01830; NADH-quinone oxidoreductase subunit C: C5F50_01835; NADH-quinone oxidoreductase subunit D: C5F50_01840; NADH-quinone oxidoreductase subunit H: C5F50_01845; NADH-quinone oxidoreductase subunit I: C5F50_01850; NADH-quinone oxidoreductase subunit K: C5F50_01860; NADH-quinone oxidoreductase subunit L: C5F50_01870; NADH-quinone oxidoreductase subunit M: C5F50_01865; NADH-quinone oxidoreductase subunit N: C5F50_01875; NAD(P)H-quinone oxidoreductase subunit 6: C5F50_01855.
* D-Ribose 5-phosphate <=> 5-Phospho-alpha-D-ribose 1-diphosphate. ATP + D-Ribose 5-phosphate <=> AMP + 5-Phospho-alpha-D-ribose 1-diphosphate (R01049, EC 2.7.6.1). Catalysed by ribose-phosphate pyrophosphokinase: C5F50_03380, C5F50_12505.
* (Glc)3 (GlcNAc)2 (Man)9 (PP-Dol)1 + Protein asparagine <=> Dolichyl diphosphate + (Glc)3 (GlcNAc)2 (Man)9 (Asn)1. Protein asparagine + G00008 <=> Dolichyl diphosphate + G00009 (R05976, EC 2.4.99.18). Catalysed by dolichyl-diphosphooligosaccharide---protein glycosyltransferase: C5F50_00375.
* D-Ribose 5-phosphate + D-Glyceraldehyde 3-phosphate + L-Glutamine <=> Pyridoxal phosphate. D-Ribose 5-phosphate + D-Glyceraldehyde 3-phosphate + L-Glutamine <=> Pyridoxal phosphate + L-Glutamate + 3 H2O + Orthophosphate (R10089, EC 4.3.3.6). Catalysed by pyridoxal 5'-phosphate synthase pdxS subunit: C5F50_10925; pyridoxal 5'-phosphate synthase pdxT subunit: pdxT (C5F50_10920).
* 3-Oxostearoyl-[acp] <=> (3R)-3-Hydroxyoctadecanoyl-[acyl-carrier protein]. 3-Oxostearoyl-[acp] + NADPH + H+ <=> (3R)-3-Hydroxyoctadecanoyl-[acyl-carrier protein] + NADP+ (R07763, EC 1.1.1.100). Catalysed by 3-oxoacyl-[acyl-carrier protein] reductase: C5F50_00965.
* Retinol <=> Retinal. Retinol + NAD+ <=> Retinal + NADH + H+ (R02124, EC 1.1.1.1). Catalysed by alcohol dehydrogenase: C5F50_11450, C5F50_11875; alcohol dehydrogenase, propanol-preferring: C5F50_03800, C5F50_09145.
* CoA <=> Acyl-carrier protein. CoA + Apo-[acyl-carrier protein] <=> Adenosine 3',5'-bisphosphate + Acyl-carrier protein (R01625, EC 2.7.8.7). Catalysed by holo-[acyl-carrier protein] synthase: C5F50_00800.
